Exchange and demand reactions in an organism or community that the file does not name
Subsystem of GSMM_BcATCC14579_C6 (alexjouvett/GSMM_BcATCC14579_C6), a genome-scale metabolic model of an organism or community that the file does not name. It holds 228 reactions.

Boundary reactions, extracellular space, both ways: D-Glucose; H2O; 1,4-alpha-D-glucan; 2-Dehydro-D-gluconate; H+; Bicarbonate; 2 Hydroxymethyl phenol; 2-Phosphoglycolate; D-Glycerate 2-phosphate; L-Leucine; 3 Hydroxyphenylacetic acid; 3-Methylbutanoic acid; L-alanine-D-glutamate-meso-2,6-diaminoheptanedioate; 3-Phospho-D-glycerate; 4-Hydroxybenzaldehyde; 4-Hydroxy-benzyl alcohol; 4-Hydroxybenzoate; L-Alanine; Chloride; Dextrin; 4-Aminobutanoate; Acetaldehyde; N-Acetyl-D-glucosamine; Acetate; Choline; N-Acetylneuraminate; Phosphate; Riboflavin; R Acetoin; Adenosine; Ammonium; Agmatine; L-Malate; D-Alanyl-D-alanine; L-Asparagine; D-Alanine; L-Glutamine; Glycine; L-Serine; L-Threonine; L-Arginine; AMP; Cys-Gly; Maltose; Maltotriose; Starch n=1200 repeat units (300 repeat units amylose, 900 repeat units amylopectin, corresponds to potatoe starch); N-Acetyl-D-glucosamine(anhydrous)N-Acetylmuramic acid; D Arabinose; Fe3+; Arbutin; L-Lysine; Ornithine; L-Aspartate; Arsenite; Arsenate; Potassium; L-Proline; Beta-Alanine; Cellobiose; Methanol; Butanol; Butanesulfonate; Butyrate (n-C4:0); Benzaldehyde; Benzoate; Calcium; 1,5-Diaminopentane; Catechol; Cellulose (n=4 repeating units); Choline sulfate; Citrate; Magnesium; Mn2+; Co2+; Zinc; Succinate; Formate; Oxalate; CMP; CO2; L-Carnitine; Cu2+; Cu+; O2; L-Glutamate; Cytidine; Deoxyadenosine; DAMP; Decanoate (n-C10:0); DCMP; Deoxycytidine; 2-Dehydro-3-deoxy-D-gluconate; DGMP; D-Lactate; Deoxyribose; D-Serine; DTMP; Deoxyuridine; Celluose (n=500 repeating units, beta-1,4 glc); D-Galacturonate; Ethanolamine; Ethanesulfonate; Ethanol; H2; Fe2+; Enterochelin; Fe-enterobactin; D-Fructose; Fumarate; Sn-Glycero-3-phosphocholine; Sn-Glycero-3-phospho-1-inositol; Glycerophosphoserine; D-Galactose; Galactitol; D-Glucosamine; Reduced glutathione; Glucomannan (n=4 repeat units, glc beta-1,4 man); Glucomannan (n=600 repeat units, glc beta-1,4 man); Glucomannan (n=6 repeat units, glc beta-1,4 man); D Gluconate; D-Glucarate; D-Glucuronate; Beta-1,3/1,4-glucan (Barley, n=1500, Glc beta1->3,4 Glc); Beta-1,3/1,4-glucan (Barley, n=6, Glc beta1->3,4 Glc); Beta-1,3/1,4-glucan (Barley, n=4, Glc beta1->3,4 Glc); Glycerol 3-phosphate; Glycine betaine; Glycolate; Glycerol; 4-Amino-4-deoxy-L-arabinose modified core oligosaccharide lipid A (G. metallireducens, variant 2); GMP; Oxidized glutathione; Hydrogen peroxide; Guanine; Hydrogen sulfide; Protoheme; Hexanesulfonate; L-Histidine; 4-Hydroxyphenylacetate; Hydroquinone; Hypoxanthine; Taurine; L-Isoleucine; IMP; Myo-Inositol; Isethionate; Lactose; L-alanine-L-glutamate; L-Cysteate; L-Lactate.
Boundary reactions, extracellular space, both ways: Maltoheptaose; Maltohexaose; Maltopentaose; Maltotetraose; D-Mannose; Two linked disacharide pentapeptide murein units (uncrosslinked, middle of chain); Two disacharide linked murein units, pentapeptide crosslinked tetrapeptide (A2pm->D-ala) (middle of chain); Two disacharide linked murein units, pentapeptide corsslinked tripeptide (A2pm->A2pm) (middle of chain); Three linked disacharide pentapeptide murein units (uncrosslinked, middle of chain); Three disacharide linked murein units (pentapeptide crosslinked tetrapeptide (A2pm->D-ala) tetrapeptide corsslinked tetrapeptide (A2pm->D-ala)) (middle of chain); Two disacharide linked murein units, tetrapeptide corsslinked tetrapeptide (A2pm->D-ala) (middle of chain); Three disacharide linked murein units (tetrapeptide crosslinked tetrapeptide (A2pm->D-ala) & tetrapeptide corsslinked tetrapeptide (A2pm->D-ala)) (middle of chain); Two linked disacharide pentapeptide and tetrapeptide murein units (uncrosslinked, middle of chain); Two linked disacharide tetrapeptide murein units (uncrosslinked, middle of chain); Two linked disacharide tetrapeptide and tripeptide murein units (uncrosslinked, middle of chain); Two linked disacharide pentapeptide and tripeptide murein units (uncrosslinked, middle of chain); Melibiose; L-Methionine; L Methionine S oxide; L methionine R oxide; D-Mannitol; Molybdate; Undecaprenyl-diphospho-N-acetylmuramoyl-(N-acetylglucosamine)-L-ala-D-glu-meso-2,6-diaminopimeloyl-D-ala-D-ala; Undecaprenyl diphosphate; Methanesulfonate; Nitrous oxide; Nitrogen; Nitrite; UMP; Nitrate; Nitric oxide; Uridine; Undecaprenyl diphosphate galactose-rhamnose-mannose-abequose-acetyl; Octanoate (n-C8:0); L Ornithine; Phenylacetic acid; Phthiocerol dimycocerosate A (Mtb); Phosphoenolpyruvate; (R)-Pantothenate; Propionate (n-C3:0); L-Prolinylglycine; O-Phospho-L-serine; Putrescine; Pullulan (n=1200 repeat units, alpha-1,4 and alph-1,6 bounds); P-methyltoluene; Pyruvate; Sulfate; Urate; L-Valine; Raffinose; Spermidine; Urea; D-Ribose; L-Rhamnose; Salmochelin-S4-Fe-III; Salmochelin-S4; Salicin; Sulfite; Sulfur; Sucrose; Sulfoacetate; Thiamin; Thymidine; Toluene; Trehalose; Thiosulfate; Undecaprenyl phosphate; Uracil; Xanthine; Xanthosine 5'-phosphate; D-Xylose.
Boundary reactions, cytosol, leaves the system: 2-Octaprenyl-6-hydroxyphenol; P-Cresol; 5'-deoxyribose; Bis-molybdopterin guanine dinucleotide; 4-hydroxy-5-methyl-3(2H)-furanone; Lipoate (protein bound); Siroheme.